Cardiolipin Biosynthesis CL(18:0/18:2(9Z,12Z)/16:0/20:5(5Z,8Z,11Z,14Z,17Z)) (SMP0650085)

Organism: Rattus norvegicus
Category: Metabolite Pathway / Metabolic

Description
Cardiolipin (CL) is an important component of the inner mitochondrial membrane where it constitutes about 20% of the total lipid composition. It is essential for the optimal function of numerous enzymes that are involved in mitochondrial energy metabolism (Wikipedia). Cardiolipin biosynthesis occurs mainly in the mitochondria, but there also exists an alternative synthesis route for CDP-diacylglycerol that takes place in the endoplasmic reticulum. This second route may supplement this pathway. All membrane-localized enzymes are coloured dark green in the image. First, dihydroxyacetone phosphate (or glycerone phosphate) from glycolysis is used by the cytosolic enzyme glycerol-3-phosphate dehydrogenase [NAD(+)] to synthesize sn-glycerol 3-phosphate. Second, the mitochondrial outer membrane enzyme glycerol-3-phosphate acyltransferase esterifies an acyl-group to the sn-1 position of sn-glycerol 3-phosphate to form 1-acyl-sn-glycerol 3-phosphate (lysophosphatidic acid or LPA). Third, the enzyme 1-acyl-sn-glycerol-3-phosphate acyltransferase converts LPA into phosphatidic acid (PA or 1,2-diacyl-sn-glycerol 3-phosphate) by esterifying an acyl-group to the sn-2 position of the glycerol backbone. PA is then transferred to the inner mitochondrial membrane to continue cardiolipin synthesis. Fourth, magnesium-dependent phosphatidate cytidylyltransferase catalyzes the conversion of PA into CDP-diacylglycerol. Fifth, CDP-diacylglycerol--glycerol-3-phosphate 3-phosphatidyltransferase synthesizes phosphatidylglycerophosphate (PGP). Sixth, phosphatidylglycerophosphatase and protein-tyrosine phosphatase dephosphorylates PGP to form phosphatidylglycerol (PG). Last, cardiolipin synthase catalyzes the synthesis of cardiolipin by transferring a phosphatidyl group from a second CDP-diacylglycerol to PG. It requires a divalent metal cation cofactor.